Benzoxazinoid biosynthesis in Thermococcus onnurineus (strain NA1)
Subsystem of Path2Models BMID000000140917, a genome-scale metabolic model of Thermococcus onnurineus (strain NA1). It holds 1 reaction and 1 gene.
The model assigns no subsystems; reactions are grouped by the KEGG pathway of their KEGG reaction, so a group may be only a fragment of its pathway. Arrows are two-way because the pipeline did not curate directions.

1. (1S,2R)-1-C-(indol-3-yl)glycerol 3-phosphate D-glyceraldehyde-3-phosphate-lyase (MNXR5141_i), EC 4.1.2.8, 4.2.1.20
   indole + D-glyceraldehyde 3-phosphate ⇌ (1S,2R)-1-C-(indol-3-yl)glycerol 3-phosphate(2-)  (intracellular)
   Genes: MetaCyc_GC7X_156_MONOMER